Peptide metabolism in Acinetobacter baumannii ZWS1122
Subsystem of AGORA2 Acinetobacter baumannii ZWS1122, a genome-scale metabolic model of Acinetobacter baumannii ZWS1122, version 2.01. It holds 18 reactions and 6 genes.

1. Hydrolysis of L-alanyl-L-aspartate, EC 3.4.11.23
   L-alanyl-L-aspartate + H2O <-> L-alanine + L-aspartate  (cytosol)
   Genes: (B825_RS30225 or B825_RS30965) or B825_RS21110 or (B825_RS31120 or B825_RS31485) or B825_RS30695

2. Hydrolysis of L-alanyl-L-glutamine, EC 3.4.11.23
   L-alanyl-L-glutamine + H2O <-> L-alanine + L-glutamine  (cytosol)
   Genes: (B825_RS30965 or B825_RS30225) or B825_RS21110 or (B825_RS31485 or B825_RS31120) or B825_RS30695

3. Hydrolysis of L-alanyl-L-glutamate, EC 3.4.11.23
   L-alanyl-L-glutamate + H2O <-> L-alanine + L-glutamate  (cytosol)
   Genes: (B825_RS30965 or B825_RS30225) or B825_RS21110 or (B825_RS31485 or B825_RS31120) or B825_RS30695

4. Hydrolysis of L-alanylglycine, EC 3.4.11.23
   L-alanylglycine + H2O <-> L-alanine + Glycine  (cytosol)
   Genes: (B825_RS30965 or B825_RS30225) or B825_RS21110 or (B825_RS31485 or B825_RS31120) or B825_RS30695

5. Hydrolysis of L-alanyl-L-histidine, EC 3.4.11.23
   L-alanyl-L-histidine + H2O <-> L-alanine + L-histidine  (cytosol)
   Genes: (B825_RS30225 or B825_RS30965) or B825_RS21110 or (B825_RS31120 or B825_RS31485) or B825_RS30695

6. Hydrolysis of L-alanyl-L-leucine, EC 3.4.11.23
   L-alanyl-L-leucine + H2O <-> L-alanine + L-leucine  (cytosol)
   Genes: (B825_RS30965 or B825_RS30225) or B825_RS21110 or (B825_RS31120 or B825_RS31485) or B825_RS30695

7. Hydrolysis of L-alanyl-L-threonine, EC 3.4.11.23
   L-alanyl-L-threonine + H2O <-> L-alanine + L-threonine  (cytosol)
   Genes: (B825_RS30965 or B825_RS30225) or B825_RS21110 or (B825_RS31120 or B825_RS31485) or B825_RS30695

8. Hydrolysis of L-methionyl-L-alanine, EC 3.4.11.23
   H2O + L-methionyl-L-alanine <-> L-alanine + L-methionine  (cytosol)
   Genes: (B825_RS30225 or B825_RS30965) or B825_RS21110 or (B825_RS31120 or B825_RS31485) or B825_RS30695

9. Hydrolysis of Glycyl-L-methionine, EC 3.4.11.23
   Glycyl-L-methionine + H2O <-> Glycine + L-methionine  (cytosol)
   Genes: (B825_RS30965 or B825_RS30225) or B825_RS21110 or (B825_RS31120 or B825_RS31485) or B825_RS30695

10. Hydrolysis of Glycyl-L-asparagine, EC 3.4.11.23
   Glycyl-L-asparagine + H2O <-> L-asparagine + Glycine  (cytosol)
   Genes: (B825_RS30965 or B825_RS30225) or B825_RS21110 or (B825_RS31485 or B825_RS31120) or B825_RS30695

11. Hydrolysis of Glycyl-L-aspartate, EC 3.4.11.23
   Glycyl-L-aspartate + H2O <-> L-aspartate + Glycine  (cytosol)
   Genes: (B825_RS30225 or B825_RS30965) or B825_RS21110 or (B825_RS31485 or B825_RS31120) or B825_RS30695

12. Hydrolysis of Glycyl-L-glutamine, EC 3.4.11.23
   Glycyl-L-glutamine + H2O <-> L-glutamine + Glycine  (cytosol)
   Genes: (B825_RS30965 or B825_RS30225) or B825_RS21110 or (B825_RS31120 or B825_RS31485) or B825_RS30695

13. Hydrolysis of Glycyl-L-glutamate, EC 3.4.11.23
   Glycyl-L-glutamate + H2O <-> L-glutamate + Glycine  (cytosol)
   Genes: (B825_RS30965 or B825_RS30225) or B825_RS21110 or (B825_RS31485 or B825_RS31120) or B825_RS30695

14. Hydrolysis of Glycylleucine, EC 3.4.11.2
   Glycylleucine + H2O <-> Glycine + L-leucine  (cytosol)
   Genes: (B825_RS30225 or B825_RS30965) or B825_RS21110 or (B825_RS31120 or B825_RS31485) or B825_RS30695

15. Hydrolysis of Glycylphenylalanine, EC 3.4.11.2
   Glycylphenylalanine + H2O <-> Glycine + L-phenylalanine  (cytosol)
   Genes: (B825_RS30225 or B825_RS30965) or B825_RS21110 or (B825_RS31120 or B825_RS31485) or B825_RS30695

16. Hydrolysis of Prolylglycine, EC 3.4.13.18
   Glycylproline + H2O <-> Glycine + L-proline  (cytosol)
   Genes: (B825_RS30965 or B825_RS30225) or B825_RS21110 or (B825_RS31485 or B825_RS31120) or B825_RS30695

17. Hydrolysis of Glycyl-L-tyrosine, EC 3.4.11.23
   Glycyl-L-tyrosine + H2O <-> Glycine + L-tyrosine  (cytosol)
   Genes: (B825_RS30965 or B825_RS30225) or B825_RS21110 or (B825_RS31485 or B825_RS31120) or B825_RS30695

18. Gly-Cys aminopeptidase
   Gly-Cys + H2O -> L-cysteine + Glycine  (cytosol)
   Genes: (B825_RS30965 or B825_RS30225) or B825_RS21110 or (B825_RS31485 or B825_RS31120) or B825_RS30695

Genes: B825_RS30225, B825_RS30965, B825_RS21110, B825_RS31120, B825_RS31485, B825_RS30695